A KEGG organism pathway
Organism: Wigglesworthia glossinidia endosymbiont of Glossina morsitans morsitan (Prokaryotes > Bacteria > Enterobacteria > Wigglesworthia) (part 1 of 4)
Derived from the reference map by orthology, which does not show that the pathway is active here.

Reaction sequence 1:
1) Acetyl-[acyl-carrier protein] + Malonyl-[acyl-carrier protein] <=> Acetoacetyl-[acp]. Acetyl-[acyl-carrier protein] + Malonyl-[acyl-carrier protein] <=> Acetoacetyl-[acp] + CO2 + Acyl-carrier protein (R04355, EC 2.3.1.41). Catalysed by 3-oxoacyl-[acyl-carrier-protein] synthase I: fabB (WIGMOR_0356).
2) Acetoacetyl-[acp] <=> (3R)-3-Hydroxybutanoyl-[acyl-carrier protein]. (3R)-3-Hydroxybutanoyl-[acyl-carrier protein] + NADP+ <=> Acetoacetyl-[acp] + NADPH + H+ (R04533, EC 1.1.1.100). Catalysed by 3-oxoacyl-[acyl-carrier protein] reductase: fabG (WIGMOR_0096).
3) (3R)-3-Hydroxybutanoyl-[acyl-carrier protein] <=> But-2-enoyl-[acyl-carrier protein]. (3R)-3-Hydroxybutanoyl-[acyl-carrier protein] <=> But-2-enoyl-[acyl-carrier protein] + H2O (R04428, EC 4.2.1.59). Catalysed by 3-hydroxyacyl-[acyl-carrier protein] dehydratase / trans-2-decenoyl-[acyl-carrier protein] isomerase: fabA (WIGMOR_0477); 3-hydroxyacyl-[acyl-carrier-protein] dehydratase: fabZ (WIGMOR_0384).
4) But-2-enoyl-[acyl-carrier protein] <=> Butyryl-[acp]. Butyryl-[acp] + NAD+ <=> But-2-enoyl-[acyl-carrier protein] + NADH + H+ (R04429, EC 1.3.1.9). Catalysed by enoyl-[acyl-carrier protein] reductase I: fabI (WIGMOR_0405). Alternatively: Butyryl-[acp] + NADP+ <=> But-2-enoyl-[acyl-carrier protein] + NADPH + H+ (R04430, EC 1.3.1.10). Catalysed by enoyl-[acyl-carrier protein] reductase I: fabI.
5) Butyryl-[acp] + Malonyl-[acyl-carrier protein] <=> 3-Oxohexanoyl-[acp]. Butyryl-[acp] + Malonyl-[acyl-carrier protein] <=> 3-Oxohexanoyl-[acp] + CO2 + Acyl-carrier protein (R04952, EC 2.3.1.41). Catalysed by 3-oxoacyl-[acyl-carrier-protein] synthase I: fabB.
6) 3-Oxohexanoyl-[acp] <=> (3R)-3-Hydroxyhexanoyl-[acyl-carrier protein]. (3R)-3-Hydroxyhexanoyl-[acyl-carrier protein] + NADP+ <=> 3-Oxohexanoyl-[acp] + NADPH + H+ (R04953, EC 1.1.1.100). Catalysed by 3-oxoacyl-[acyl-carrier protein] reductase: fabG.
7) (3R)-3-Hydroxyhexanoyl-[acyl-carrier protein] <=> trans-Hex-2-enoyl-[acp]. (3R)-3-Hydroxyhexanoyl-[acyl-carrier protein] <=> trans-Hex-2-enoyl-[acp] + H2O (R04954, EC 4.2.1.59). Catalysed by 3-hydroxyacyl-[acyl-carrier protein] dehydratase / trans-2-decenoyl-[acyl-carrier protein] isomerase: fabA; 3-hydroxyacyl-[acyl-carrier-protein] dehydratase: fabZ.
8) trans-Hex-2-enoyl-[acp] <=> Hexanoyl-[acp]. Hexanoyl-[acp] + NAD+ <=> trans-Hex-2-enoyl-[acp] + NADH + H+ (R04955, EC 1.3.1.9). Catalysed by enoyl-[acyl-carrier protein] reductase I: fabI. Alternatively: Hexanoyl-[acp] + NADP+ <=> trans-Hex-2-enoyl-[acp] + NADPH + H+ (R04956, EC 1.3.1.10). Catalysed by enoyl-[acyl-carrier protein] reductase I: fabI.
9) Hexanoyl-[acp] + Malonyl-[acyl-carrier protein] <=> 3-Oxooctanoyl-[acp]. Hexanoyl-[acp] + Malonyl-[acyl-carrier protein] <=> 3-Oxooctanoyl-[acp] + CO2 + Acyl-carrier protein (R04957, EC 2.3.1.41). Catalysed by 3-oxoacyl-[acyl-carrier-protein] synthase I: fabB.
10) 3-Oxooctanoyl-[acp] <=> (3R)-3-Hydroxyoctanoyl-[acyl-carrier protein]. (3R)-3-Hydroxyoctanoyl-[acyl-carrier protein] + NADP+ <=> 3-Oxooctanoyl-[acp] + NADPH + H+ (R04536, EC 1.1.1.100). Catalysed by 3-oxoacyl-[acyl-carrier protein] reductase: fabG.
11) (3R)-3-Hydroxyoctanoyl-[acyl-carrier protein] <=> trans-Oct-2-enoyl-[acp]. (3R)-3-Hydroxyoctanoyl-[acyl-carrier protein] <=> trans-Oct-2-enoyl-[acp] + H2O (R04537, EC 4.2.1.59). Catalysed by 3-hydroxyacyl-[acyl-carrier protein] dehydratase / trans-2-decenoyl-[acyl-carrier protein] isomerase: fabA; 3-hydroxyacyl-[acyl-carrier-protein] dehydratase: fabZ.
12) trans-Oct-2-enoyl-[acp] <=> Octanoyl-[acp]. Octanoyl-[acp] + NAD+ <=> trans-Oct-2-enoyl-[acp] + NADH + H+ (R04958, EC 1.3.1.9). Catalysed by enoyl-[acyl-carrier protein] reductase I: fabI. Alternatively: Octanoyl-[acp] + NADP+ <=> trans-Oct-2-enoyl-[acp] + NADPH + H+ (R04959, EC 1.3.1.10). Catalysed by enoyl-[acyl-carrier protein] reductase I: fabI.
13) Octanoyl-[acp] + Malonyl-[acyl-carrier protein] <=> 3-Oxodecanoyl-[acp]. Octanoyl-[acp] + Malonyl-[acyl-carrier protein] <=> 3-Oxodecanoyl-[acp] + CO2 + Acyl-carrier protein (R04960, EC 2.3.1.41). Catalysed by 3-oxoacyl-[acyl-carrier-protein] synthase I: fabB.
14) 3-Oxodecanoyl-[acp] <=> (3R)-3-Hydroxydecanoyl-[acyl-carrier protein]. (3R)-3-Hydroxydecanoyl-[acyl-carrier protein] + NADP+ <=> 3-Oxodecanoyl-[acp] + NADPH (R04534, EC 1.1.1.100). Catalysed by 3-oxoacyl-[acyl-carrier protein] reductase: fabG.
15) (3R)-3-Hydroxydecanoyl-[acyl-carrier protein] <=> trans-Dec-2-enoyl-[acp]. (3R)-3-Hydroxydecanoyl-[acyl-carrier protein] <=> trans-Dec-2-enoyl-[acp] + H2O (R04535, EC 4.2.1.59). Catalysed by 3-hydroxyacyl-[acyl-carrier protein] dehydratase / trans-2-decenoyl-[acyl-carrier protein] isomerase: fabA; 3-hydroxyacyl-[acyl-carrier-protein] dehydratase: fabZ.
16) trans-Dec-2-enoyl-[acp] <=> Decanoyl-[acp]. Decanoyl-[acp] + NAD+ <=> trans-Dec-2-enoyl-[acp] + NADH + H+ (R04961, EC 1.3.1.9). Catalysed by enoyl-[acyl-carrier protein] reductase I: fabI. Alternatively: Decanoyl-[acp] + NADP+ <=> trans-Dec-2-enoyl-[acp] + NADPH + H+ (R04962, EC 1.3.1.10). Catalysed by enoyl-[acyl-carrier protein] reductase I: fabI.
17) Decanoyl-[acp] + Malonyl-[acyl-carrier protein] <=> 3-Oxododecanoyl-[acp]. Decanoyl-[acp] + Malonyl-[acyl-carrier protein] <=> 3-Oxododecanoyl-[acp] + CO2 + Acyl-carrier protein (R04963, EC 2.3.1.41). Catalysed by 3-oxoacyl-[acyl-carrier-protein] synthase I: fabB.
18) 3-Oxododecanoyl-[acp] <=> (3R)-3-Hydroxydodecanoyl-[acyl-carrier protein]. (3R)-3-Hydroxydodecanoyl-[acyl-carrier protein] + NADP+ <=> 3-Oxododecanoyl-[acp] + NADPH + H+ (R04964, EC 1.1.1.100). Catalysed by 3-oxoacyl-[acyl-carrier protein] reductase: fabG.
19) (3R)-3-Hydroxydodecanoyl-[acyl-carrier protein] <=> trans-Dodec-2-enoyl-[acp]. (3R)-3-Hydroxydodecanoyl-[acyl-carrier protein] <=> trans-Dodec-2-enoyl-[acp] + H2O (R04965, EC 4.2.1.59). Catalysed by 3-hydroxyacyl-[acyl-carrier protein] dehydratase / trans-2-decenoyl-[acyl-carrier protein] isomerase: fabA; 3-hydroxyacyl-[acyl-carrier-protein] dehydratase: fabZ.
20) trans-Dodec-2-enoyl-[acp] <=> Dodecanoyl-[acyl-carrier protein]. Dodecanoyl-[acyl-carrier protein] + NAD+ <=> trans-Dodec-2-enoyl-[acp] + NADH + H+ (R04724, EC 1.3.1.9). Catalysed by enoyl-[acyl-carrier protein] reductase I: fabI. Alternatively: Dodecanoyl-[acyl-carrier protein] + NADP+ <=> trans-Dodec-2-enoyl-[acp] + NADPH + H+ (R04725, EC 1.3.1.10). Catalysed by enoyl-[acyl-carrier protein] reductase I: fabI.
21) Dodecanoyl-[acyl-carrier protein] + Malonyl-[acyl-carrier protein] <=> 3-Oxotetradecanoyl-[acp]. Dodecanoyl-[acyl-carrier protein] + Malonyl-[acyl-carrier protein] <=> 3-Oxotetradecanoyl-[acp] + CO2 + Acyl-carrier protein (R04726, EC 2.3.1.41). Catalysed by 3-oxoacyl-[acyl-carrier-protein] synthase I: fabB.
22) 3-Oxotetradecanoyl-[acp] <=> (3R)-3-Hydroxytetradecanoyl-[acyl-carrier protein]. (3R)-3-Hydroxytetradecanoyl-[acyl-carrier protein] + NADP+ <=> 3-Oxotetradecanoyl-[acp] + NADPH + H+ (R04566, EC 1.1.1.100). Catalysed by 3-oxoacyl-[acyl-carrier protein] reductase: fabG.
23) (3R)-3-Hydroxytetradecanoyl-[acyl-carrier protein] <=> trans-Tetradec-2-enoyl-[acp]. (3R)-3-Hydroxytetradecanoyl-[acyl-carrier protein] <=> trans-Tetradec-2-enoyl-[acp] + H2O (R04568, EC 4.2.1.59). Catalysed by 3-hydroxyacyl-[acyl-carrier protein] dehydratase / trans-2-decenoyl-[acyl-carrier protein] isomerase: fabA; 3-hydroxyacyl-[acyl-carrier-protein] dehydratase: fabZ.
24) trans-Tetradec-2-enoyl-[acp] <=> Tetradecanoyl-[acp]. Tetradecanoyl-[acp] + NAD+ <=> trans-Tetradec-2-enoyl-[acp] + NADH + H+ (R04966, EC 1.3.1.9). Catalysed by enoyl-[acyl-carrier protein] reductase I: fabI. Alternatively: Tetradecanoyl-[acp] + NADP+ <=> trans-Tetradec-2-enoyl-[acp] + NADPH + H+ (R04967, EC 1.3.1.10). Catalysed by enoyl-[acyl-carrier protein] reductase I: fabI.
25) Tetradecanoyl-[acp] + Malonyl-[acyl-carrier protein] <=> 3-Oxohexadecanoyl-[acp]. Tetradecanoyl-[acp] + Malonyl-[acyl-carrier protein] <=> 3-Oxohexadecanoyl-[acp] + CO2 + Acyl-carrier protein (R04968, EC 2.3.1.41). Catalysed by 3-oxoacyl-[acyl-carrier-protein] synthase I: fabB.
26) 3-Oxohexadecanoyl-[acp] <=> (3R)-3-Hydroxypalmitoyl-[acyl-carrier protein]. (3R)-3-Hydroxypalmitoyl-[acyl-carrier protein] + NADP+ <=> 3-Oxohexadecanoyl-[acp] + NADPH + H+ (R04543, EC 1.1.1.100). Catalysed by 3-oxoacyl-[acyl-carrier protein] reductase: fabG.
27) (3R)-3-Hydroxypalmitoyl-[acyl-carrier protein] <=> trans-Hexadec-2-enoyl-[acp]. (3R)-3-Hydroxypalmitoyl-[acyl-carrier protein] <=> trans-Hexadec-2-enoyl-[acp] + H2O (R04544, EC 4.2.1.59). Catalysed by 3-hydroxyacyl-[acyl-carrier protein] dehydratase / trans-2-decenoyl-[acyl-carrier protein] isomerase: fabA; 3-hydroxyacyl-[acyl-carrier-protein] dehydratase: fabZ.
28) trans-Hexadec-2-enoyl-[acp] <=> Hexadecanoyl-[acp]. Hexadecanoyl-[acp] + NAD+ <=> trans-Hexadec-2-enoyl-[acp] + NADH + H+ (R04969, EC 1.3.1.9). Catalysed by enoyl-[acyl-carrier protein] reductase I: fabI. Alternatively: Hexadecanoyl-[acp] + NADP+ <=> trans-Hexadec-2-enoyl-[acp] + NADPH + H+ (R04970, EC 1.3.1.10). Catalysed by enoyl-[acyl-carrier protein] reductase I: fabI.

Reaction sequence 2:
1) 5-Phospho-alpha-D-ribose 1-diphosphate + L-Glutamine <=> 5-Phosphoribosylamine. 5-Phosphoribosylamine + Diphosphate + L-Glutamate <=> L-Glutamine + 5-Phospho-alpha-D-ribose 1-diphosphate + H2O (R01072, EC 2.4.2.14). Catalysed by amidophosphoribosyltransferase: purF (WIGMOR_0460).
2) 5-Phosphoribosylamine <=> 5'-Phosphoribosylglycinamide. ATP + 5-Phosphoribosylamine + Glycine <=> ADP + Orthophosphate + 5'-Phosphoribosylglycinamide (R04144, EC 6.3.4.13). Catalysed by phosphoribosylamine---glycine ligase: purD (WIGMOR_0245).
3) 5'-Phosphoribosylglycinamide <=> 5'-Phosphoribosyl-N-formylglycinamide. Formate + ATP + 5'-Phosphoribosylglycinamide <=> ADP + Orthophosphate + 5'-Phosphoribosyl-N-formylglycinamide (R06974, EC 6.3.1.21). Catalysed by phosphoribosylglycinamide formyltransferase 2: purT (WIGMOR_0486).
4) 5'-Phosphoribosyl-N-formylglycinamide <=> 2-(Formamido)-N1-(5'-phosphoribosyl)acetamidine. ATP + 5'-Phosphoribosyl-N-formylglycinamide + L-Glutamine + H2O <=> ADP + Orthophosphate + 2-(Formamido)-N1-(5'-phosphoribosyl)acetamidine + L-Glutamate (R04463, EC 6.3.5.3). Catalysed by phosphoribosylformylglycinamidine synthase: purL (WIGMOR_0647).
5) 2-(Formamido)-N1-(5'-phosphoribosyl)acetamidine <=> Aminoimidazole ribotide. ATP + 2-(Formamido)-N1-(5'-phosphoribosyl)acetamidine <=> ADP + Orthophosphate + Aminoimidazole ribotide (R04208, EC 6.3.3.1). Catalysed by phosphoribosylformylglycinamidine cyclo-ligase: purM (WIGMOR_0436).
6) Aminoimidazole ribotide <=> 5-Carboxyamino-1-(5-phospho-D-ribosyl)imidazole. ATP + Aminoimidazole ribotide + HCO3- <=> ADP + Orthophosphate + 5-Carboxyamino-1-(5-phospho-D-ribosyl)imidazole (R07404, EC 6.3.4.18). Catalysed by 5-(carboxyamino)imidazole ribonucleotide synthase: purK (WIGMOR_0535).
7) 5-Carboxyamino-1-(5-phospho-D-ribosyl)imidazole <=> 1-(5-Phospho-D-ribosyl)-5-amino-4-imidazolecarboxylate (R07405, EC 5.4.99.18). Catalysed by 5-(carboxyamino)imidazole ribonucleotide mutase: purE (WIGMOR_0536).
8) 1-(5-Phospho-D-ribosyl)-5-amino-4-imidazolecarboxylate <=> 1-(5'-Phosphoribosyl)-5-amino-4-(N-succinocarboxamide)-imidazole. ATP + 1-(5-Phospho-D-ribosyl)-5-amino-4-imidazolecarboxylate + L-Aspartate <=> ADP + Orthophosphate + 1-(5'-Phosphoribosyl)-5-amino-4-(N-succinocarboxamide)-imidazole (R04591, EC 6.3.2.6). Catalysed by phosphoribosylaminoimidazole-succinocarboxamide synthase: purC (WIGMOR_0438).
9) 1-(5'-Phosphoribosyl)-5-amino-4-(N-succinocarboxamide)-imidazole <=> 1-(5'-Phosphoribosyl)-5-amino-4-imidazolecarboxamide. 1-(5'-Phosphoribosyl)-5-amino-4-(N-succinocarboxamide)-imidazole <=> Fumarate + 1-(5'-Phosphoribosyl)-5-amino-4-imidazolecarboxamide (R04559, EC 4.3.2.2). Catalysed by adenylosuccinate lyase: purB (WIGMOR_0109).
10) 1-(5'-Phosphoribosyl)-5-amino-4-imidazolecarboxamide <=> 1-(5'-Phosphoribosyl)-5-formamido-4-imidazolecarboxamide. 10-Formyltetrahydrofolate + 1-(5'-Phosphoribosyl)-5-amino-4-imidazolecarboxamide <=> Tetrahydrofolate + 1-(5'-Phosphoribosyl)-5-formamido-4-imidazolecarboxamide (R04560, EC 2.1.2.3). Catalysed by phosphoribosylaminoimidazolecarboxamide formyltransferase / IMP cyclohydrolase: purH (WIGMOR_0244).
11) 1-(5'-Phosphoribosyl)-5-formamido-4-imidazolecarboxamide <=> IMP. IMP + H2O <=> 1-(5'-Phosphoribosyl)-5-formamido-4-imidazolecarboxamide (R01127, EC 3.5.4.10). Catalysed by phosphoribosylaminoimidazolecarboxamide formyltransferase / IMP cyclohydrolase: purH.

Reaction sequence 3:
1) L-Glutamate <=> L-Glutamyl-tRNA(Glu). tRNA(Glu) + L-Glutamate + ATP <=> L-Glutamyl-tRNA(Glu) + Diphosphate + AMP (R05578, EC 6.1.1.17). Catalysed by glutamyl-tRNA synthetase: gltX (WIGMOR_0661).
2) L-Glutamyl-tRNA(Glu) <=> (S)-4-Amino-5-oxopentanoate. L-Glutamyl-tRNA(Glu) + NADPH + H+ <=> (S)-4-Amino-5-oxopentanoate + tRNA(Glu) + NADP+ (R04109, EC 1.2.1.70). Catalysed by glutamyl-tRNA reductase: hemA (WIGMOR_0421).
3) (S)-4-Amino-5-oxopentanoate <=> 5-Aminolevulinate. 5-Aminolevulinate <=> (S)-4-Amino-5-oxopentanoate (R02272, EC 5.4.3.8). Catalysed by glutamate-1-semialdehyde 2,1-aminomutase: hemL (WIGMOR_0077).
4) 5-Aminolevulinate <=> Porphobilinogen. 2 5-Aminolevulinate <=> Porphobilinogen + 2 H2O (R00036, EC 4.2.1.24). Catalysed by porphobilinogen synthase: hemB (WIGMOR_0653).
5) Porphobilinogen <=> Hydroxymethylbilane. 4 Porphobilinogen + H2O <=> Hydroxymethylbilane + 4 Ammonia (R00084, EC 2.5.1.61). Catalysed by hydroxymethylbilane synthase: hemC (WIGMOR_0542).
6) Hydroxymethylbilane <=> Uroporphyrinogen III. Hydroxymethylbilane <=> Uroporphyrinogen III + H2O (R03165, EC 4.2.1.75). Catalysed by uroporphyrinogen-III synthase: hemD (WIGMOR_0541).
7) Uroporphyrinogen III <=> Coproporphyrinogen III. Uroporphyrinogen III <=> Coproporphyrinogen III + 4 CO2 (R03197, EC 4.1.1.37). Catalysed by uroporphyrinogen decarboxylase: hemE (WIGMOR_0247).
8) Coproporphyrinogen III <=> Protoporphyrinogen IX. Coproporphyrinogen III + Oxygen <=> Protoporphyrinogen IX + 2 CO2 + 2 H2O (R03220, EC 1.3.3.3). Catalysed by coproporphyrinogen III oxidase: hemF (WIGMOR_0163).
9) Protoporphyrinogen IX <=> Protoporphyrin. Protoporphyrinogen IX + 3 Quinone <=> Protoporphyrin + 3 Hydroquinone (R09489, EC 1.3.5.3). Catalysed by menaquinone-dependent protoporphyrinogen oxidase: hemG (WIGMOR_0133).
10) Protoporphyrin <=> Heme. Protoporphyrin + Fe2+ <=> Heme + 2 H+ (R00310, EC 4.98.1.1). Catalysed by protoporphyrin/coproporphyrin ferrochelatase: hemH (WIGMOR_0222).

Reaction sequence 4:
1) Malonyl-[acyl-carrier protein] <=> Malonyl-[acp] methyl ester. S-Adenosyl-L-methionine + Malonyl-[acyl-carrier protein] <=> S-Adenosyl-L-homocysteine + Malonyl-[acp] methyl ester (R09543, EC 2.1.1.197). Catalysed by malonyl-CoA O-methyltransferase: bioC (WIGMOR_0304).
2) Malonyl-[acp] methyl ester <=> 3-Ketoglutaryl-[acp] methyl ester. Malonyl-[acp] methyl ester + Malonyl-[acyl-carrier protein] <=> 3-Ketoglutaryl-[acp] methyl ester + CO2 + Acyl-carrier protein (R10115, EC 2.3.1.41). Catalysed by 3-oxoacyl-[acyl-carrier-protein] synthase I: fabB.
3) 3-Ketoglutaryl-[acp] methyl ester <=> 3-Hydroxyglutaryl-[acp] methyl ester. 3-Ketoglutaryl-[acp] methyl ester + NADPH + H+ <=> 3-Hydroxyglutaryl-[acp] methyl ester + NADP+ (R10116, EC 1.1.1.100). Catalysed by 3-oxoacyl-[acyl-carrier protein] reductase: fabG.
4) 3-Hydroxyglutaryl-[acp] methyl ester <=> Enoylglutaryl-[acp] methyl ester. 3-Hydroxyglutaryl-[acp] methyl ester <=> Enoylglutaryl-[acp] methyl ester + H2O (R10117, EC 4.2.1.59). Catalysed by 3-hydroxyacyl-[acyl-carrier-protein] dehydratase: fabZ.
5) Enoylglutaryl-[acp] methyl ester <=> Glutaryl-[acp] methyl ester. Enoylglutaryl-[acp] methyl ester + NADPH + H+ <=> Glutaryl-[acp] methyl ester + NADP+ (R10118, EC 1.3.1.10). Catalysed by enoyl-[acyl-carrier protein] reductase I: fabI.
6) Glutaryl-[acp] methyl ester <=> 3-Ketopimeloyl-[acp] methyl ester. Glutaryl-[acp] methyl ester + Malonyl-[acyl-carrier protein] <=> 3-Ketopimeloyl-[acp] methyl ester + CO2 + Acyl-carrier protein (R10119, EC 2.3.1.41). Catalysed by 3-oxoacyl-[acyl-carrier-protein] synthase I: fabB.
7) 3-Ketopimeloyl-[acp] methyl ester <=> 3-Hydroxypimeloyl-[acp] methyl ester. 3-Ketopimeloyl-[acp] methyl ester + NADPH + H+ <=> 3-Hydroxypimeloyl-[acp] methyl ester + NADP+ (R10120, EC 1.1.1.100). Catalysed by 3-oxoacyl-[acyl-carrier protein] reductase: fabG.
8) 3-Hydroxypimeloyl-[acp] methyl ester <=> Enoylpimeloyl-[acp] methyl ester. 3-Hydroxypimeloyl-[acp] methyl ester <=> Enoylpimeloyl-[acp] methyl ester + H2O (R10121, EC 4.2.1.59). Catalysed by 3-hydroxyacyl-[acyl-carrier-protein] dehydratase: fabZ.
9) Enoylpimeloyl-[acp] methyl ester <=> Pimeloyl-[acyl-carrier protein] methyl ester. Enoylpimeloyl-[acp] methyl ester + NADPH + H+ <=> Pimeloyl-[acyl-carrier protein] methyl ester + NADP+ (R10122, EC 1.3.1.10). Catalysed by enoyl-[acyl-carrier protein] reductase I: fabI.
10) Pimeloyl-[acyl-carrier protein] methyl ester <=> Pimeloyl-[acyl-carrier protein]. Pimeloyl-[acyl-carrier protein] methyl ester + H2O <=> Pimeloyl-[acyl-carrier protein] + Methanol (R09725, EC 3.1.1.85). Catalysed by pimeloyl-[acyl-carrier protein] methyl ester esterase: bioH (WIGMOR_0162).

Reaction sequence 5:
1) GTP <=> 2,5-Diamino-6-(5-phospho-D-ribosylamino)pyrimidin-4(3H)-one. GTP + 4 H2O <=> Formate + 2,5-Diamino-6-(5-phospho-D-ribosylamino)pyrimidin-4(3H)-one + 2 Orthophosphate (R00425, EC 3.5.4.25). Catalysed by GTP cyclohydrolase II: ribA (WIGMOR_0403).
2) 2,5-Diamino-6-(5-phospho-D-ribosylamino)pyrimidin-4(3H)-one <=> 5-Amino-6-(5'-phosphoribosylamino)uracil. 2,5-Diamino-6-(5-phospho-D-ribosylamino)pyrimidin-4(3H)-one + H2O <=> 5-Amino-6-(5'-phosphoribosylamino)uracil + Ammonia (R03459, EC 3.5.4.26). Catalysed by diaminohydroxyphosphoribosylaminopyrimidine deaminase / 5-amino-6-(5-phosphoribosylamino)uracil reductase: ribD (WIGMOR_0297).
3) 5-Amino-6-(5'-phosphoribosylamino)uracil <=> 5-Amino-6-(5'-phospho-D-ribitylamino)uracil. 5-Amino-6-(5'-phospho-D-ribitylamino)uracil + NADP+ <=> 5-Amino-6-(5'-phosphoribosylamino)uracil + NADPH + H+ (R03458, EC 1.1.1.193). Catalysed by diaminohydroxyphosphoribosylaminopyrimidine deaminase / 5-amino-6-(5-phosphoribosylamino)uracil reductase: ribD.
4) 5-Amino-6-(5'-phospho-D-ribitylamino)uracil <=> 5-Amino-6-(1-D-ribitylamino)uracil. 5-Amino-6-(5'-phospho-D-ribitylamino)uracil + H2O <=> 5-Amino-6-(1-D-ribitylamino)uracil + Orthophosphate (R07280, EC 3.1.3.104). Catalysed by FMN hydrolase / 5-amino-6-(5-phospho-D-ribitylamino)uracil phosphatase: yigB (WIGMOR_0507).
5) New starting compound: D-Ribulose 5-phosphate <=> L-3,4-Dihydroxybutan-2-one 4-phosphate. D-Ribulose 5-phosphate <=> L-3,4-Dihydroxybutan-2-one 4-phosphate + Formate (R07281, EC 4.1.99.12). Catalysed by 3,4-dihydroxy 2-butanone 4-phosphate synthase: ribB (WIGMOR_0545).
6) 5-Amino-6-(1-D-ribitylamino)uracil + L-3,4-Dihydroxybutan-2-one 4-phosphate <=> 6,7-Dimethyl-8-(D-ribityl)lumazine. 5-Amino-6-(1-D-ribitylamino)uracil + L-3,4-Dihydroxybutan-2-one 4-phosphate <=> 6,7-Dimethyl-8-(D-ribityl)lumazine + 2 H2O + Orthophosphate (R04457, EC 2.5.1.78). Catalysed by 6,7-dimethyl-8-ribityllumazine synthase: ribE (WIGMOR_0296).
7) 6,7-Dimethyl-8-(D-ribityl)lumazine <=> Riboflavin. 2 6,7-Dimethyl-8-(D-ribityl)lumazine <=> Riboflavin + 5-Amino-6-(1-D-ribitylamino)uracil (R00066, EC 2.5.1.9). Catalysed by riboflavin synthase: ribC (WIGMOR_0434).
8) Riboflavin <=> FMN. ATP + Riboflavin <=> ADP + FMN (R00549, EC 2.7.1.26). Catalysed by riboflavin kinase / FMN adenylyltransferase: ribF (WIGMOR_0482).
9) FMN <=> FAD. ATP + FMN <=> Diphosphate + FAD (R00161, EC 2.7.7.2). Catalysed by riboflavin kinase / FMN adenylyltransferase: ribF.

Reaction sequence 6:
1) ADP <=> dADP. dADP + Thioredoxin disulfide + H2O <=> Thioredoxin + ADP (R02017, EC 1.17.4.1). Catalysed by ribonucleoside-diphosphate reductase alpha chain: nrdE (WIGMOR_0677); ribonucleoside-diphosphate reductase beta chain: nrdF (WIGMOR_0676).
2) dADP <=> dATP. ATP + dADP <=> ADP + dATP (R01137, EC 2.7.4.6). Catalysed by nucleoside-diphosphate kinase: ndk (WIGMOR_0179).
3) New starting compound: GDP <=> dGDP. dGDP + Thioredoxin disulfide + H2O <=> GDP + Thioredoxin (R02019, EC 1.17.4.1). Catalysed by ribonucleoside-diphosphate reductase alpha chain: nrdE; ribonucleoside-diphosphate reductase beta chain: nrdF.
4) dGDP <=> dGTP. ATP + dGDP <=> ADP + dGTP (R01857, EC 2.7.4.6). Catalysed by nucleoside-diphosphate kinase: ndk.
5) New starting compound: CDP <=> dCDP. dCDP + Thioredoxin disulfide + H2O <=> Thioredoxin + CDP (R02024, EC 1.17.4.1). Catalysed by ribonucleoside-diphosphate reductase alpha chain: nrdE; ribonucleoside-diphosphate reductase beta chain: nrdF.
6) dCDP <=> dCTP. ATP + dCDP <=> ADP + dCTP (R02326, EC 2.7.4.6). Catalysed by nucleoside-diphosphate kinase: ndk.
7) New starting compound: UDP <=> dUDP. dUDP + Thioredoxin disulfide + H2O <=> Thioredoxin + UDP (R02018, EC 1.17.4.1). Catalysed by ribonucleoside-diphosphate reductase alpha chain: nrdE; ribonucleoside-diphosphate reductase beta chain: nrdF.
8) dUDP <=> dUTP. ATP + dUDP <=> ADP + dUTP (R02331, EC 2.7.4.6). Catalysed by nucleoside-diphosphate kinase: ndk.

Reaction sequence 7:
1) Oxaloacetate <=> Phosphoenolpyruvate. ATP + Oxaloacetate <=> ADP + Phosphoenolpyruvate + CO2 (R00341, EC 4.1.1.49). Catalysed by phosphoenolpyruvate carboxykinase (ATP): pck (WIGMOR_0171).
2) Phosphoenolpyruvate <=> 2-Phospho-D-glycerate. 2-Phospho-D-glycerate <=> Phosphoenolpyruvate + H2O (R00658, EC 4.2.1.11). Catalysed by enolase 1/2/3: eno (WIGMOR_0414).
3) 2-Phospho-D-glycerate <=> 3-Phospho-D-glycerate (R01518, EC 5.4.2.11). Catalysed by 2,3-bisphosphoglycerate-dependent phosphoglycerate mutase: gpmA (WIGMOR_0568).
4) 3-Phospho-D-glycerate <=> 3-Phospho-D-glyceroyl phosphate. ATP + 3-Phospho-D-glycerate <=> ADP + 3-Phospho-D-glyceroyl phosphate (R01512, EC 2.7.2.3). Catalysed by phosphoglycerate kinase: pgk (WIGMOR_0469).
5) 3-Phospho-D-glyceroyl phosphate <=> D-Glyceraldehyde 3-phosphate. D-Glyceraldehyde 3-phosphate + Orthophosphate + NAD+ <=> 3-Phospho-D-glyceroyl phosphate + NADH + H+ (R01061, EC 1.2.1.12). Catalysed by glyceraldehyde 3-phosphate dehydrogenase (phosphorylating): gapA (WIGMOR_0115).
6) D-Glyceraldehyde 3-phosphate <=> Glycerone phosphate (R01015, EC 5.3.1.1). Catalysed by triosephosphate isomerase (TIM): tpiA (WIGMOR_0505).
7) Glycerone phosphate + D-Glyceraldehyde 3-phosphate <=> D-Fructose 1,6-bisphosphate. D-Fructose 1,6-bisphosphate <=> Glycerone phosphate + D-Glyceraldehyde 3-phosphate (R01068, EC 4.1.2.13). Catalysed by fructose-bisphosphate aldolase, class II: fbaA (WIGMOR_0468).
8) D-Fructose 1,6-bisphosphate <=> D-Fructose 6-phosphate. D-Fructose 1,6-bisphosphate + H2O <=> D-Fructose 6-phosphate + Orthophosphate (R00762, EC 3.1.3.11). Catalysed by fructose-1,6-bisphosphatase I: fbp (WIGMOR_0278).

Reaction sequence 8:
1) Phosphoenolpyruvate + D-Erythrose 4-phosphate <=> 2-Dehydro-3-deoxy-D-arabino-heptonate 7-phosphate. Phosphoenolpyruvate + D-Erythrose 4-phosphate + H2O <=> 2-Dehydro-3-deoxy-D-arabino-heptonate 7-phosphate + Orthophosphate (R01826, EC 2.5.1.54). Catalysed by 3-deoxy-7-phosphoheptulonate synthase: aroF (WIGMOR_0546).
2) 2-Dehydro-3-deoxy-D-arabino-heptonate 7-phosphate <=> 3-Dehydroquinate. 2-Dehydro-3-deoxy-D-arabino-heptonate 7-phosphate <=> 3-Dehydroquinate + Orthophosphate (R03083, EC 4.2.3.4). Catalysed by 3-dehydroquinate synthase: aroB (WIGMOR_0169).
3) 3-Dehydroquinate <=> 3-Dehydroshikimate. 3-Dehydroquinate <=> 3-Dehydroshikimate + H2O (R03084, EC 4.2.1.10). Catalysed by 3-dehydroquinate dehydratase II: WIGMOR_0140.
4) 3-Dehydroshikimate <=> Shikimate. Shikimate + NADP+ <=> 3-Dehydroshikimate + NADPH + H+ (R02413, EC 1.1.1.25). Catalysed by shikimate dehydrogenase: aroE (WIGMOR_0260).
5) Shikimate <=> Shikimate 3-phosphate. ATP + Shikimate <=> ADP + Shikimate 3-phosphate (R02412, EC 2.7.1.71). Catalysed by shikimate kinase: aroK (WIGMOR_0170).
6) Shikimate 3-phosphate <=> 5-O-(1-Carboxyvinyl)-3-phosphoshikimate. Phosphoenolpyruvate + Shikimate 3-phosphate <=> Orthophosphate + 5-O-(1-Carboxyvinyl)-3-phosphoshikimate (R03460, EC 2.5.1.19). Catalysed by 3-phosphoshikimate 1-carboxyvinyltransferase: aroA (WIGMOR_0272).
7) 5-O-(1-Carboxyvinyl)-3-phosphoshikimate <=> Chorismate. 5-O-(1-Carboxyvinyl)-3-phosphoshikimate <=> Chorismate + Orthophosphate (R01714, EC 4.2.3.5). Catalysed by chorismate synthase: aroC (WIGMOR_0355).

Reaction sequence 9:
1) D-Fructose 6-phosphate <=> D-Glucosamine 6-phosphate. L-Glutamine + D-Fructose 6-phosphate <=> L-Glutamate + D-Glucosamine 6-phosphate (R00768, EC 2.6.1.16). Catalysed by glutamine---fructose-6-phosphate transaminase (isomerizing): glmS (WIGMOR_0011).
2) D-Glucosamine 6-phosphate <=> alpha-D-Glucosamine 1-phosphate. alpha-D-Glucosamine 1-phosphate <=> D-Glucosamine 6-phosphate (R02060, EC 5.4.2.10). Catalysed by phosphoglucosamine mutase: glmM (WIGMOR_0555).

This pathway is Metabolic pathways - Wigglesworthia glossinidia endosymbiont of Glossina morsitans morsitan.
KEGG pathway wgl01100
Class: Pathway map
